One subsystem of CP060288 (sDiegoMart/coralme), a genome-scale metabolic model of an organism or community that the file does not name: 3 reactions and 2 genes.
The model file names no subsystems; reactions are grouped by the subsystem or pathway that their identifiers have in BiGG, VMH, KEGG or MetaCyc, so a group may be only a fragment of its pathway.

reaction | equation | compartment | EC | gene rule | PMID
P-cresol transport vis diffusion (extra-organism to periplasm) | P-Cresol [periplasm] ⇌ P-Cresol [extracellular space] | several | - | - | -
Benzyl alcohol dehydrogenase | Nicotinamide adenine dinucleotide + Benzyl alcohol → H+ + Nicotinamide adenine dinucleotide - reduced + Benzaldehyde | cytosol | 1.1.1.1, 1.1.1.21, 1.1.1.90 | pWW0_128 | -
Benzaldehyde dehydrogenase | H2O + Nicotinamide adenine dinucleotide + Benzaldehyde → 2 H+ + Nicotinamide adenine dinucleotide - reduced + Benzoate | cytosol | 1.2.1.28, 1.2.1.29 | pWW0_131 | -

Subsystem: Aromatic Compound degradation